A KEGG organism pathway
Organism: Yersinia pseudotuberculosis EP2/+ (Prokaryotes > Bacteria > Enterobacteria > Yersinia)
Derived from the reference map by orthology, which does not show that the pathway is active here.

Interactions and regulation (reference wiring, genes placed by orthology):
iscS/BZ20_44 [iscS] activates BZ20_753 [TST].
iscS/BZ20_44 [iscS] activates tusA.
tusA activates tusD.
tusD activates tusC and tusE.
tusE activates trmU by binding.
moaD binds moeB.
moaD activates moaE.
iscS/BZ20_44 [iscS] activates moeB.
dsrH activates tusC.
iscS/BZ20_44 [iscS] activates thiI.
thiI binds BZ20_1826 [thiF].
thiS activates BZ20_1826 [thiF].

Genes:
iscS (BZ20_3350): cysteine desulfurase IscS [K04487; EC 2.8.1.7]
BZ20_44: beta-eliminating lyase family protein [K04487; EC 2.8.1.7]
BZ20_753: rhodanese-like domain protein [K01011; EC 2.8.1.1, 2.8.1.2]
tusA (BZ20_1908): sulfurtransferase tusA [K04085; EC 2.8.1.-]
dsrH (BZ20_2389): sulfur relay protein TusB/DsrH [K07237]
tusC (BZ20_2388): sulfur relay protein TusC/DsrF [K07236]
tusD (BZ20_2387): sulfurtransferase tusD [K07235; EC 2.8.1.-]
tusE (BZ20_507): sulfur relay, TusE/DsrC/DsvC family protein [K11179; EC 2.8.1.-]
trmU (BZ20_3770): tRNA (5-methylaminomethyl-2-thiouridylate)-methyltransferase [K00566; EC 2.8.1.13]
moaE (BZ20_800): molybdopterin synthase catalytic subunit [K03635; EC 2.8.1.12]
moaA (BZ20_803): molybdenum cofactor biosynthesis protein A [K03639; EC 4.1.99.22]
moaD (BZ20_801): molybdopterin converting factor, subunit 1 [K03636]
moeB (BZ20_455): molybdopterin synthase sulfurylase MoeB [K21029; EC 2.7.7.80]
moaC (BZ20_802): molybdenum cofactor biosynthesis protein C [K03637; EC 4.6.1.17]
mog (BZ20_1488): molybdopterin adenylyltransferase [K03831; EC 2.7.7.75]
thiI (BZ20_1103): tRNA sulfurtransferase ThiI [K03151; EC 2.8.1.4]
thiS (BZ20_1827): thiamine biosynthesis protein ThiS [K03154]
BZ20_1826: thiF family protein [K03148; EC 2.7.7.73]

Name of this pathway: Sulfur relay system - Yersinia pseudotuberculosis EP2/+
KEGG pathway ypr04122
Class: Genetic Information Processing > Folding, sorting and degradation

Ubiquitin and ubiquitin-like proteins (Ubls) are signalling messengers that control many cellular functions, such as cell proliferation, apoptosis, and DNA repair. It is suggested that Ub-protein modification evolved from prokaryotic sulfurtransfer systems. Molybdenum cofactor (Moco) and thiamin are sulfur-containing cofactors whose biosynthesis includes a key sulfur transfer step that uses unique sulfur carrier proteins, MoaD and ThiS. Ubiquitin, MoaD, and ThiS are all structurally related proteins whose C-termini are activated through adenylation by homologous E1-like enzymes. s2T biosynthesis may share similar chemistry with Moco and thiamin synthesis. In Saccharomyces cerevisiae, Urm1 and Uba4 function as part of a ubl protein conjugation system, though they have sequence homology to bacterial sulfur-transfer enzymes and the ability to function in sulfur transfer.
